A KEGG organism pathway
Organism: Wolbachia endosymbiont of Spodoptera picta (Prokaryotes > Bacteria > Alphaproteobacteria > Wolbachia)
Derived from the reference map by orthology, which does not show that the pathway is active here.

Reaction sequence 1:
1. (S)-Malate <=> Pyruvate + CO2. (S)-Malate + NADP+ <=> Pyruvate + CO2 + NADPH + H+ (R00216, EC 1.1.1.40). Catalysed by malate dehydrogenase (oxaloacetate-decarboxylating)(NADP+): JKF54_05310.
2. Pyruvate => Phosphoenolpyruvate. ATP + Pyruvate + Orthophosphate <=> AMP + Phosphoenolpyruvate + Diphosphate (R00206, EC 2.7.9.1). Catalysed by pyruvate, orthophosphate dikinase: JKF54_05285.

Reaction sequence 2 (genes listed for only part of it):
1. CO2 + D-Ribulose 1,5-bisphosphate => 3-Phospho-D-glycerate. Reaction R00024. No gene is listed for this step.
2. 3-Phospho-D-glycerate => 3-Phospho-D-glyceroyl phosphate. ATP + 3-Phospho-D-glycerate <=> ADP + 3-Phospho-D-glyceroyl phosphate (R01512, EC 2.7.2.3). Catalysed by phosphoglycerate kinase: JKF54_03515.
3. 3-Phospho-D-glyceroyl phosphate => D-Glyceraldehyde 3-phosphate. D-Glyceraldehyde 3-phosphate + Orthophosphate + NAD+ <=> 3-Phospho-D-glyceroyl phosphate + NADH + H+ (R01061, EC 1.2.1.12). Catalysed by glyceraldehyde 3-phosphate dehydrogenase (phosphorylating): gap (JKF54_06015).
4. D-Glyceraldehyde 3-phosphate <=> Glycerone phosphate (R01015, EC 5.3.1.1). Catalysed by triosephosphate isomerase (TIM): JKF54_02120.
5. D-Glyceraldehyde 3-phosphate + Glycerone phosphate => D-Fructose 1,6-bisphosphate. D-Fructose 1,6-bisphosphate <=> Glycerone phosphate + D-Glyceraldehyde 3-phosphate (R01068, EC 4.1.2.13). Catalysed by fructose-bisphosphate aldolase, class I: JKF54_04715.
6. D-Fructose 1,6-bisphosphate => D-Fructose 6-phosphate. D-Fructose 1,6-bisphosphate + H2O <=> D-Fructose 6-phosphate + Orthophosphate (R00762, EC 3.1.3.11). Catalysed by fructose-1,6-bisphosphatase II: glpX (JKF54_00825).
7. D-Fructose 6-phosphate + D-Glyceraldehyde 3-phosphate <=> D-Erythrose 4-phosphate + D-Xylulose 5-phosphate (R01067, EC 2.2.1.1). Catalysed by transketolase: tkt (JKF54_05710).
8. D-Erythrose 4-phosphate + Glycerone phosphate => Sedoheptulose 1,7-bisphosphate. Sedoheptulose 1,7-bisphosphate <=> Glycerone phosphate + D-Erythrose 4-phosphate (R01829, EC 4.1.2.13). Catalysed by fructose-bisphosphate aldolase, class I: JKF54_04715.
9. From the product of step 7: D-Erythrose 4-phosphate + D-Fructose 6-phosphate => Sedoheptulose 7-phosphate + D-Glyceraldehyde 3-phosphate. Sedoheptulose 7-phosphate + D-Glyceraldehyde 3-phosphate <=> D-Erythrose 4-phosphate + D-Fructose 6-phosphate (R08575, EC 2.2.1.2). Catalysed by transaldolase: fsa (JKF54_05080).
10. From the product of step 8: Sedoheptulose 1,7-bisphosphate => Sedoheptulose 7-phosphate. Reaction R01845. No gene is listed for this step.
11. Sedoheptulose 7-phosphate + D-Glyceraldehyde 3-phosphate <=> D-Ribose 5-phosphate + D-Xylulose 5-phosphate (R01641, EC 2.2.1.1). Catalysed by transketolase: tkt.
12. D-Ribose 5-phosphate => D-Ribulose 5-phosphate. Reaction R01056. No gene is listed for this step.
13. From the product of step 11: D-Xylulose 5-phosphate => D-Ribulose 5-phosphate. D-Ribulose 5-phosphate <=> D-Xylulose 5-phosphate (R01529, EC 5.1.3.1). Catalysed by ribulose-phosphate 3-epimerase: JKF54_03500.
14. D-Ribulose 5-phosphate => D-Ribulose 1,5-bisphosphate. Reaction R01523. No gene is listed for this step.

Further reactions:
- Oxaloacetate => (S)-Malate. (S)-Malate + NAD+ <=> Oxaloacetate + NADH + H+ (R00342, EC 1.1.1.37). Catalysed by malate dehydrogenase: mdh (JKF54_04390).

Name of this pathway: Carbon fixation in photosynthetic organisms - Wolbachia endosymbiont of Spodoptera picta
KEGG pathway wes00710
Class: Metabolism > Energy metabolism

Modules complete in this genome:
- CAM (Crassulacean acid metabolism), light (M00169)
